GCA_042849935.1 (dienerlab/2026_strain_course): L-threonine degradation I
Organism: an organism or community that the file does not name
9 reactions and 9 genes.

1. L-serine ammonia-lyase (rxn00165_c0), EC 4.3.1.19
   L-Serine -> Pyruvate + NH3  (cytosol)
   Genes: BAABZL010000001_1_5295
   KEGG R00220, R00223; MetaNetX MNXR104339

2. ATP:acetate phosphotransferase (rxn00225_c0), EC 2.7.2.1
   ATP + Acetate <-> ADP + Acetylphosphate  (cytosol)
   Genes: BAABZL010000001_1_2811 or BAABZL010000001_1_3536
   KEGG R00315; MetaNetX MNXR95269

3. L-threonine ammonia-lyase (2-oxobutanoate-forming) (rxn00737_c0), EC 4.3.1.19
   L-Threonine -> NH3 + 2-Oxobutyrate  (cytosol)
   Genes: BAABZL010000001_1_2827
   KEGG R00996; MetaNetX MNXR104714

4. propanoyl-CoA:formate C-propanoyltransferase (rxn04794_c0), EC 2.3.1.-, 2.3.1.54
   CoA + 2-Oxobutyrate -> Formate + Propionyl-CoA  (cytosol)
   Genes: BAABZL010000001_1_2246 or BAABZL010000001_1_476
   KEGG R06987; MetaNetX MNXR102135

5. propanoyl-CoA:phosphate propanoyltransferase (rxn00670_c0), EC 2.3.1.222
   Phosphate + Propionyl-CoA <-> CoA + Propionyl phosphate  (cytosol)
   Genes: BAABZL010000001_1_2258 or BAABZL010000001_1_2810
   KEGG R00921; MetaNetX MNXR102416

6. ATP:propanoate phosphotransferase (rxn00985_c0), EC 2.7.2.15, 2.7.2.1
   ATP + Propionate <-> ADP + Propionyl phosphate  (cytosol)
   Genes: BAABZL010000001_1_2811 or BAABZL010000001_1_3536
   KEGG R01353; MetaNetX MNXR106946

7. ATP:butanoate 1-phosphotransferase (rxn01236_c0), EC 2.7.2.7, 2.7.2.1, 2.7.2.15, 2.7.2.14
   ATP + Butyrate <-> ADP + Butanoylphosphate  (cytosol)
   Genes: BAABZL010000001_1_2113
   KEGG R01688; MetaNetX MNXR107122

8. ATP:branched-chain-fatty-acid 1-phosphotransferase (rxn02812_c0), EC 2.7.2.7, 2.7.2.1, 2.7.2.15, 2.7.2.14
   H+ + ATP + Isobutyrate <-> ADP + 2-Methylpropionyl phosphate  (cytosol)
   Genes: BAABZL010000001_1_2113
   KEGG R04002; MetaNetX MNXR108581

9. 2-iminopropanoate deaminase (rxn44493_c0), EC 3.5.99.10
   H2O + 2-iminiopropanoate -> Pyruvate + NH3  (cytosol)